Bacteroides thetaiotaomicron VPI-5482 (mmundy42/cobrababel): Aminosugar metabolism
Organism: Bacteroides thetaiotaomicron
8 reactions and 10 genes.
The model file names no subsystems; reactions are grouped by the subsystem or pathway that their identifiers have in BiGG, VMH, KEGG or MetaCyc, so a group may be only a fragment of its pathway.

1. N-acetylglucosamine 2-epimerase (ACGAM2E), EC 5.1.3.8
   N-acetyl-D-glucosamine <=> N-acetyl-D-mannosamine  (cytosol)
   Genes: 6666666.58896.peg.475 [g30] or 6666666.58896.peg.3848 [g31] or 6666666.58896.peg.458 [g32]

2. N-acetylneuraminate synthase (ACNAMS), EC 2.5.1.56, 4.1.3.19
   N-acetyl-D-mannosamine + H2O + Phosphoenolpyruvate => N-acetylneuraminate + phosphate  (cytosol)
   Genes: 6666666.58896.peg.1825 [g41]

3. UDP-N-acetyl-D-glucosamine 2-epimerase (Hydrolysis) (UAG2EMA), EC 5.1.3.14
   H2O + UDP-N-acetyl-alpha-D-glucosamine(2-) <=> N-acetyl-D-mannosamine + H+ + UDP  (cytosol)
   Genes: 6666666.58896.peg.405 [g659] or 6666666.58896.peg.3142 [g660] or 6666666.58896.peg.630 [g661] or 6666666.58896.peg.1280 [g662] or 6666666.58896.peg.1279 [g663]

4. UDP-N-acetylglucosamine 1-carboxyvinyltransferase (EC 2.5.1.7) (UAGCVT_r)
   Phosphoenolpyruvate + UDP-N-acetyl-alpha-D-glucosamine(2-) <=> phosphate + UDP-N-acetyl-3-O-(1-carboxyvinyl)-D-glucosamine  (cytosol)
   Genes: 6666666.58896.peg.2149 [g668]

5. hexokinase (D-glucosamine:ATP) (HEX10), EC 2.7.1.1
   ATP + D-Glucosamine => ADP + D-Glucosamine 6-phosphate + H+  (cytosol)

6. N-acetylgalactosamine kinase (6-phosphate) (ACGALK3), EC 2.7.1.157
   N-acetyl-D-galactosamine + ATP => N-Acetyl-D-galactosamine 6-phosphate + ADP + H+  (cytosol)

7. N-acetylgalactosamine-6-phosphate amidohydrolase (AGDC2), EC 3.5.1.25
   N-Acetyl-D-galactosamine 6-phosphate + H2O => acetate + D-galactosamine-6-phosphate  (cytosol)

8. Galactosamine-6-phosphate deaminase (GALAM6PDA)
   D-galactosamine-6-phosphate + H2O => Ammonium + D-Tagatose 6-phosphate  (cytosol)

Genes: 6666666.58896.peg.475, 6666666.58896.peg.3848, 6666666.58896.peg.458, 6666666.58896.peg.1825, 6666666.58896.peg.405, 6666666.58896.peg.3142, 6666666.58896.peg.630, 6666666.58896.peg.1280, 6666666.58896.peg.1279, 6666666.58896.peg.2149